2702.100 (emmamglass/Gardnerella_Pangenome): Vitamin B6 metabolism
Organism: Gardnerella vaginalis
4 reactions and 4 genes.
The model file names no subsystems; reactions are grouped by the subsystem or pathway that their identifiers have in BiGG, VMH, KEGG or MetaCyc, so a group may be only a fragment of its pathway.
Identifiers like gva:HMPREF0424_0214 are KEGG genes, often of other species, which seem to stand in for this genome's matching genes.

1. PYRIDOXINE-4-DEHYDROGENASE-RXN, EC 1.1.1.65
   Pyridoxol + NADP <=> Pyridoxal + NADPH + H+  (cytosol)
   Genes: gva:HMPREF0424_0214

2. ATP:pyridoxal 5'-phosphotransferase, EC 2.7.1.35
   ATP + Pyridoxal <=> ADP + Pyridoxal phosphate + H+  (cytosol)

3. R07456
   Pyridoxal phosphate + L-Glutamate => Glyceraldehyde3-phosphate + D-Ribulose5-phosphate + L-Glutamine  (cytosol)
   Genes: gva:HMPREF0424_1059 or gva:HMPREF0424_1060

4. O-Phospho-4-hydroxy-L-threonine phospho-lyase (adding water), EC 4.2.3.1
   4-(Phosphonooxy)-threonine + H2O => 4-Hydroxy-L-threonine + Phosphate  (cytosol)
   Genes: gva:HMPREF0424_1019